Biosynthesis of cofactors - Gemmatimonas phototrophica
KEGG pathway gph01240
Organism: Gemmatimonas phototrophica (Prokaryotes > Bacteria > Gemmatimonadota > Gemmatimonas)
The steps and any description are KEGG's general ones. This genome's genes are matched to them by orthology.
Only part of this genome's gene assignments is listed here.
Class: Pathway map

Biotin biosynthesis, pimeloyl-ACP/CoA => biotin (module M00123, complete in this genome):
1. Pimeloyl-[acyl-carrier protein] => 8-Amino-7-oxononanoate. Pimeloyl-[acyl-carrier protein] + L-Alanine <=> 8-Amino-7-oxononanoate + Acyl-carrier protein + CO2 (R10124, EC 2.3.1.47). Catalysed by 8-amino-7-oxononanoate synthase: GEMMAAP_14925.
2. New starting compound: Pimeloyl-CoA => 8-Amino-7-oxononanoate. Pimeloyl-CoA + L-Alanine <=> 8-Amino-7-oxononanoate + CoA + CO2 (R03210, EC 2.3.1.47). Catalysed by 8-amino-7-oxononanoate synthase: GEMMAAP_14925.
3. 8-Amino-7-oxononanoate => 7,8-Diaminononanoate. S-Adenosyl-L-methionine + 8-Amino-7-oxononanoate <=> S-Adenosyl-4-methylthio-2-oxobutanoate + 7,8-Diaminononanoate (R03231, EC 2.6.1.62). Catalysed by adenosylmethionine---8-amino-7-oxononanoate aminotransferase: GEMMAAP_14930.
4. 7,8-Diaminononanoate => Dethiobiotin. Reaction R03182.
5. Dethiobiotin => Biotin. Reaction R01078.

Lipoic acid biosynthesis, plants and bacteria, octanoyl-ACP => dihydrolipoyl-E2/H (module M00881, complete in this genome):
1. Octanoyl-[acp] => [Lipoyl-carrier protein E2]-N6-octanoyl-L-lysine. Octanoyl-[acp] + Lipoyl-carrier protein E2 <=> [Lipoyl-carrier protein E2]-N6-octanoyl-L-lysine + Acyl-carrier protein (R12427, EC 2.3.1.181). Catalysed by lipoyl(octanoyl) transferase: GEMMAAP_04540.
2. [Lipoyl-carrier protein E2]-N6-octanoyl-L-lysine => Enzyme N6-(dihydrolipoyl)lysine. Reaction R12423.
3. From the substrate of step 1: Octanoyl-[acp] => [Glycine cleavage system H]-N6-octanoyl-L-lysine. Octanoyl-[acp] + Glycine cleavage system H <=> [Glycine cleavage system H]-N6-octanoyl-L-lysine + Acyl-carrier protein (R12428, EC 2.3.1.181). Catalysed by lipoyl(octanoyl) transferase: GEMMAAP_04540.
4. [Glycine cleavage system H]-N6-octanoyl-L-lysine => Dihydrolipoylprotein. Reaction R12424.

Heme biosynthesis, plants and bacteria, glutamate => heme (module M00121, partly present):
1. L-Glutamate => L-Glutamyl-tRNA(Glu). tRNA(Glu) + L-Glutamate + ATP <=> L-Glutamyl-tRNA(Glu) + Diphosphate + AMP (R05578, EC 6.1.1.17). Catalysed by glutamyl-tRNA synthetase: GEMMAAP_07175.
2. L-Glutamyl-tRNA(Glu) => (S)-4-Amino-5-oxopentanoate. L-Glutamyl-tRNA(Glu) + NADPH + H+ <=> (S)-4-Amino-5-oxopentanoate + tRNA(Glu) + NADP+ (R04109, EC 1.2.1.70). Catalysed by glutamyl-tRNA reductase: GEMMAAP_06360, GEMMAAP_14605.
3. (S)-4-Amino-5-oxopentanoate => 5-Aminolevulinate. 5-Aminolevulinate <=> (S)-4-Amino-5-oxopentanoate (R02272, EC 5.4.3.8). Catalysed by glutamate-1-semialdehyde 2,1-aminomutase: GEMMAAP_06740.
4. 5-Aminolevulinate => Porphobilinogen. 2 5-Aminolevulinate <=> Porphobilinogen + 2 H2O (R00036, EC 4.2.1.24). Catalysed by porphobilinogen synthase: GEMMAAP_13330.
5. Porphobilinogen => Hydroxymethylbilane. 4 Porphobilinogen + H2O <=> Hydroxymethylbilane + 4 Ammonia (R00084, EC 2.5.1.61). Catalysed by hydroxymethylbilane synthase: GEMMAAP_13335.
6. Hydroxymethylbilane => Uroporphyrinogen III. Hydroxymethylbilane <=> Uroporphyrinogen III + H2O (R03165, EC 4.2.1.75). Catalysed by uroporphyrinogen-III synthase: GEMMAAP_13340.
7. Uroporphyrinogen III => Coproporphyrinogen III. Uroporphyrinogen III <=> Coproporphyrinogen III + 4 CO2 (R03197, EC 4.1.1.37). Catalysed by uroporphyrinogen decarboxylase: hemE (GEMMAAP_06355).
8. Coproporphyrinogen III => Protoporphyrinogen IX. Coproporphyrinogen III + Oxygen <=> Protoporphyrinogen IX + 2 CO2 + 2 H2O (R03220, EC 1.3.3.3). Catalysed by coproporphyrinogen III oxidase: GEMMAAP_06350. Alternatively: Coproporphyrinogen III + 2 S-Adenosyl-L-methionine <=> Protoporphyrinogen IX + 2 CO2 + 2 L-Methionine + 2 5'-Deoxyadenosine (R06895, EC 1.3.98.3). Catalysed by oxygen-independent coproporphyrinogen III oxidase: GEMMAAP_19095.
9. Protoporphyrinogen IX => Protoporphyrin. Protoporphyrinogen IX + 3 Oxygen <=> Protoporphyrin + 3 Hydrogen peroxide (R03222, EC 1.3.3.4). Catalysed by protoporphyrinogen/coproporphyrinogen III oxidase: GEMMAAP_06345. Alternatively: Protoporphyrinogen IX + 3 Acceptor <=> Protoporphyrin + 3 Reduced acceptor (R12605, EC 1.3.99.-). Catalysed by protoporphyrinogen IX oxidase: GEMMAAP_19105.
10. Protoporphyrin => Heme. Reaction R00310.

Pyrimidine ribonucleotide biosynthesis, UMP => UDP/UTP,CDP/CTP (module M00052, partly present):
1. UMP <=> UDP. ATP + UMP <=> ADP + UDP (R00158, EC 2.7.4.22). Catalysed by uridylate kinase: pyrH (GEMMAAP_09545).
2. UDP <=> UTP. Reaction R00156.
3. UTP => CTP. ATP + UTP + Ammonia <=> ADP + Orthophosphate + CTP (R00571, EC 6.3.4.2). Catalysed by CTP synthase: pyrG (GEMMAAP_08825). Alternatively: ATP + UTP + L-Glutamine + H2O <=> ADP + Orthophosphate + CTP + L-Glutamate (R00573, EC 6.3.4.2). Catalysed by CTP synthase: pyrG.
4. CTP <=> CDP. Reaction R00570.

Coenzyme A biosynthesis, pantothenate => CoA (module M00120, partly present):
1. Pantothenate => D-4'-Phosphopantothenate. ATP + Pantothenate <=> ADP + D-4'-Phosphopantothenate (R03018, EC 2.7.1.33). Catalysed by type II pantothenate kinase: GEMMAAP_16105.
2. D-4'-Phosphopantothenate => (R)-4'-Phosphopantothenoyl-L-cysteine. Reaction R04230 or R04231.
3. (R)-4'-Phosphopantothenoyl-L-cysteine => Pantetheine 4'-phosphate. Reaction R03269.
4. Pantetheine 4'-phosphate => Dephospho-CoA. ATP + Pantetheine 4'-phosphate <=> Diphosphate + Dephospho-CoA (R03035, EC 2.7.7.3). Catalysed by pantetheine-phosphate adenylyltransferase: coaD (GEMMAAP_09800).
5. Dephospho-CoA => CoA. ATP + Dephospho-CoA <=> ADP + CoA (R00130, EC 2.7.1.24). Catalysed by dephospho-CoA kinase: GEMMAAP_04650.

Further reactions:
  3-Ketoglutaryl-[acp] methyl ester => 3-Hydroxyglutaryl-[acp] methyl ester. 3-Ketoglutaryl-[acp] methyl ester + NADPH + H+ <=> 3-Hydroxyglutaryl-[acp] methyl ester + NADP+ (R10116, EC 1.1.1.100). Catalysed by 3-oxoacyl-[acyl-carrier protein] reductase: GEMMAAP_10890, GEMMAAP_18185.
  3-Ketopimeloyl-[acp] methyl ester => 3-Hydroxypimeloyl-[acp] methyl ester. 3-Ketopimeloyl-[acp] methyl ester + NADPH + H+ <=> 3-Hydroxypimeloyl-[acp] methyl ester + NADP+ (R10120, EC 1.1.1.100). Catalysed by 3-oxoacyl-[acyl-carrier protein] reductase: GEMMAAP_10890, GEMMAAP_18185.
  5-Amino-6-(1-D-ribitylamino)uracil + L-3,4-Dihydroxybutan-2-one 4-phosphate => 6,7-Dimethyl-8-(D-ribityl)lumazine. 5-Amino-6-(1-D-ribitylamino)uracil + L-3,4-Dihydroxybutan-2-one 4-phosphate <=> 6,7-Dimethyl-8-(D-ribityl)lumazine + 2 H2O + Orthophosphate (R04457, EC 2.5.1.78). Catalysed by 6,7-dimethyl-8-ribityllumazine synthase: ribH (GEMMAAP_07955).
  Riboflavin => FMN. ATP + Riboflavin <=> ADP + FMN (R00549, EC 2.7.1.26). Catalysed by riboflavin kinase / FMN adenylyltransferase: GEMMAAP_08465.
  FMN => FAD. ATP + FMN <=> Diphosphate + FAD (R00161, EC 2.7.7.2). Catalysed by riboflavin kinase / FMN adenylyltransferase: GEMMAAP_08465.
  Cob(II)yrinate a,c diamide => Adenosyl cobyrinate a,c diamide. 2 ATP + 2 Cob(II)yrinate a,c diamide + [Reduced NADPH---hemoprotein reductase] <=> 2 Triphosphate + 2 Adenosyl cobyrinate a,c diamide + [Oxidized NADPH---hemoprotein reductase] (R12184, EC 2.5.1.17). Catalysed by cob(I)alamin adenosyltransferase: GEMMAAP_03790.
  Coproporphyrinogen III => Coproporphyrin III. Coproporphyrinogen III + 3 Oxygen <=> Coproporphyrin III + 3 Hydrogen peroxide (R04178, EC 1.3.3.15). Catalysed by protoporphyrinogen/coproporphyrinogen III oxidase: GEMMAAP_06345.
  3-Hydroxy-L-kynurenine => 3-Hydroxyanthranilate. 3-Hydroxy-L-kynurenine + H2O <=> 3-Hydroxyanthranilate + L-Alanine (R02668, EC 3.7.1.3). Catalysed by kynureninase: GEMMAAP_16765.
  Deamino-NAD+ => NAD+. ATP + Deamino-NAD+ + Ammonia <=> AMP + Diphosphate + NAD+ (R00189, EC 6.3.1.5). Catalysed by NAD+ synthase: GEMMAAP_14620.
  UDP-glucose => UDP-glucuronate. UDP-glucose + H2O + 2 NAD+ <=> UDP-glucuronate + 2 NADH + 2 H+ (R00286, EC 1.1.1.22). Catalysed by UDPglucose 6-dehydrogenase: GEMMAAP_03425.
  2-Dehydropantoate => (R)-Pantoate. (R)-Pantoate + NADP+ <=> 2-Dehydropantoate + NADPH + H+ (R02472, EC 1.1.1.169). Catalysed by 2-dehydropantoate 2-reductase: GEMMAAP_00950.
  L-Glutamine => Carbamoyl phosphate. 2 ATP + L-Glutamine + HCO3- + H2O <=> 2 ADP + Orthophosphate + L-Glutamate + Carbamoyl phosphate (R00575, EC 6.3.5.5). Catalysed by carbamoyl-phosphate synthase large subunit: carB (GEMMAAP_10225).
  Chorismate => 3-[(1-Carboxyvinyl)oxy]benzoate. Chorismate <=> 3-[(1-Carboxyvinyl)oxy]benzoate + H2O (R10666, EC 4.2.1.151). Catalysed by chorismate dehydratase: GEMMAAP_08865.
  Cyclic dehypoxanthine futalosine => 1,4-Dihydroxy-6-naphthoate. Cyclic dehypoxanthine futalosine <=> 1,4-Dihydroxy-6-naphthoate + Glycerone (R08589, EC 4.1.99.29). Catalysed by 5,8-dihydroxy-2-naphthoate synthase: GEMMAAP_16940.
  L-Valine <=> 3-Methyl-2-oxobutanoic acid. L-Valine + 2-Oxoglutarate <=> 3-Methyl-2-oxobutanoic acid + L-Glutamate (R01214, EC 2.6.1.42). Catalysed by branched-chain amino acid aminotransferase: GEMMAAP_18180.
  (8S)-3',8-Cyclo-7,8-dihydroguanosine 5'-triphosphate => Precursor Z. (8S)-3',8-Cyclo-7,8-dihydroguanosine 5'-triphosphate + H2O <=> Precursor Z + Diphosphate (R11372, EC 4.6.1.17). Catalysed by cyclic pyranopterin monophosphate synthase: moaC (GEMMAAP_11460).
  3-Aminopropanal => beta-Alanine. 3-Aminopropanal + NAD+ + H2O <=> beta-Alanine + NADH + H+ (R00904, EC 1.2.1.3). Catalysed by aldehyde dehydrogenase (NAD+): GEMMAAP_10675.
  AMP => ADP. ATP + AMP <=> 2 ADP (R00127, EC 2.7.4.3). Catalysed by adenylate kinase: GEMMAAP_05175.
  7,8-Dihydroneopterin 3'-triphosphate => 7,8-Dihydroneopterin. 7,8-Dihydroneopterin 3'-triphosphate + 3 H2O <=> 7,8-Dihydroneopterin + 3 Orthophosphate (R04620, EC 3.1.3.1). Catalysed by alkaline phosphatase D: GEMMAAP_15890.
  Heme => Heme O. Heme + H2O + trans,trans-Farnesyl diphosphate <=> Heme O + Diphosphate (R07411, EC 2.5.1.141). Catalysed by heme o synthase: GEMMAAP_13265.
  Heme O => Heme A. Heme O + H2O + 2 Acceptor <=> Heme A + 2 Reduced acceptor (R07412, EC 1.17.99.9). Catalysed by heme a synthase: GEMMAAP_19505.
  7,8-Dihydroneopterin 3'-triphosphate => 6-Pyruvoyltetrahydropterin. 7,8-Dihydroneopterin 3'-triphosphate <=> 6-Pyruvoyltetrahydropterin + Triphosphate (R04286, EC 4.2.3.12). Catalysed by 6-pyruvoyltetrahydropterin/6-carboxytetrahydropterin synthase: GEMMAAP_12420, GEMMAAP_19360.
  UDP-glucuronate <=> UDP-D-galacturonate (R01385, EC 5.1.3.6). Catalysed by UDP-glucuronate 4-epimerase: GEMMAAP_14005.
  Enzyme N6-(dihydrolipoyl)lysine <=> Enzyme N6-(lipoyl)lysine. Enzyme N6-(dihydrolipoyl)lysine + NAD+ <=> Enzyme N6-(lipoyl)lysine + NADH + H+ (R07618, EC 1.8.1.4). Catalysed by dihydrolipoyl dehydrogenase: GEMMAAP_03110, GEMMAAP_04545.
  Cob(I)alamin => Cobamide coenzyme. ATP + Cob(I)alamin <=> Triphosphate + Cobamide coenzyme (R01492, EC 2.5.1.17). Catalysed by cob(I)alamin adenosyltransferase: GEMMAAP_03790.
  3-(4-Hydroxyphenyl)pyruvate => Homogentisate. 3-(4-Hydroxyphenyl)pyruvate + Oxygen <=> Homogentisate + CO2 (R02521, EC 1.13.11.27). Catalysed by 4-hydroxyphenylpyruvate dioxygenase: GEMMAAP_11065.

Modules complete in this genome:
  Adenine ribonucleotide biosynthesis, IMP => ADP,ATP (M00049)
  Biotin biosynthesis, pimeloyl-ACP/CoA => biotin (M00123)
  Lipoic acid biosynthesis, plants and bacteria, octanoyl-ACP => dihydrolipoyl-E2/H (M00881)
